output_orthofinder_from_IAI1 (PaulineGHG/aucomana): methylerythritol phosphate pathway I
Organism: an organism or community that the file does not name
8 reactions and 7 genes.

1. 4-diphosphocytidyl-2C-methyl-D-erythritol synthase
   H+ + 2-C-methyl-D-erythritol 4-phosphate + CTP -> 4-(cytidine 5'-diphospho)-2-C-methyl-D-erythritol + diphosphate  (cytosol)
   Genes: LF82_1127

2. 4-diphosphocytidyl-2-C-methylerythritol kinase
   4-(cytidine 5'-diphospho)-2-C-methyl-D-erythritol + ATP -> H+ + 2-phospho-4-(cytidine 5'-diphospho)-2-C-methyl-D-erythritol + ADP  (cytosol)
   Genes: LF82_1128

3. 2C-methyl-D-erythritol 2,4-cyclodiphosphate synthase
   2-phospho-4-(cytidine 5'-diphospho)-2-C-methyl-D-erythritol -> 2-C-methyl-D-erythritol-2,4-cyclodiphosphate + CMP  (cytosol)
   Genes: LF82_1129

4. 1-hydroxy-2-methyl-2-(E)-butenyl 4-diphosphate synthase
   2-C-methyl-D-erythritol-2,4-cyclodiphosphate + a reduced flavodoxin -> (E)-4-hydroxy-3-methylbut-2-en-1-yl diphosphate + an oxidized flavodoxin + H2O + H+  (cytosol)
   Genes: LF82_1130

5. 1-hydroxy-2-methyl-2-(E)-butenyl 4-diphosphate reductase, 4Fe-4S protein
   (E)-4-hydroxy-3-methylbut-2-en-1-yl diphosphate + 2 a reduced ferredoxin [iron-sulfur] cluster + 2 H+ -> isopentenyl diphosphate + 2 an oxidized ferredoxin [iron-sulfur] cluster + H2O  (cytosol)
   Genes: LF82_1131

6. 1-hydroxy-2-methyl-2-(E)-butenyl 4-diphosphate reductase, 4Fe-4S protein
   (E)-4-hydroxy-3-methylbut-2-en-1-yl diphosphate + 2 a reduced ferredoxin [iron-sulfur] cluster + 2 H+ -> prenyl diphosphate + 2 an oxidized ferredoxin [iron-sulfur] cluster + H2O  (cytosol)
   Genes: LF82_1131

7. 1-deoxy-D-xylulose 5-phosphate reductoisomerase
   2-C-methyl-D-erythritol 4-phosphate + NADP+ <-> 1-deoxy-D-xylulose 5-phosphate + NADPH + H+  (cytosol)
   Genes: LF82_0535

8. 1-deoxyxylulose-5-phosphate synthase, thiamine-requiring, FAD-requiring
   H+ + pyruvate + D-glyceraldehyde 3-phosphate -> 1-deoxy-D-xylulose 5-phosphate + CO2  (cytosol)
   Genes: LF82_0536

Genes: LF82_1128, LF82_1127, LF82_0535, LF82_0536, LF82_1131, LF82_1130, LF82_1129